KBase model GCF_000023865.1: Valine, leucine and isoleucine biosynthesis
Organism: Saccharomonospora viridis DSM 43017
10 reactions and 10 genes.
The model file names no subsystems; reactions are grouped by the subsystem or pathway that their identifiers have in BiGG, VMH, KEGG or MetaCyc, so a group may be only a fragment of its pathway.

reaction | equation | compartment | EC | gene rule | PMID
(S)-2-Aceto-2-hydroxybutanoate:NADP+ oxidoreductase (isomerizing) | 2-Aceto-2-hydroxybutanoate <=> (R)-3-Hydroxy-3-methyl-2-oxopentanoate | cytosol | 1.1.1.86, 5.4.99.3 | SVIR_RS04325 | -
(R)-2,3-Dihydroxy-3-methylpentanoate:NADP+ oxidoreductase (isomerizing) | NADP + 2,3-Dihydroxy-3-methylvalerate <=> NADPH + H+ + (R)-3-Hydroxy-3-methyl-2-oxopentanoate | cytosol | 1.1.1.86 | SVIR_RS04325 | -
L-Valine:pyruvate aminotransferase | Pyruvate + L-Valine <=> L-Alanine + 3-Methyl-2-oxobutanoate | cytosol | 2.6.1.66 | SVIR_RS18675 | -
acetyl-CoA:3-methyl-2-oxobutanoate C-acetyltransferase (thioester-hydrolysing, carboxymethyl-forming) | H2O + Acetyl-CoA + 3-Methyl-2-oxobutanoate => CoA + H+ + 2-Isopropylmalate | cytosol | 2.3.3.13, 4.1.3.12 | SVIR_RS17830 | -
2-Isopropylmalate hydro-lyase | 2-Isopropylmalate <=> H2O + 2-Isopropylmaleate | cytosol | 4.2.1.33 | SVIR_RS04415 or SVIR_RS04410 or (SVIR_RS04410 and SVIR_RS04415) | -
3-Isopropylmalate hydro-lyase | 3-Isopropylmalate <=> H2O + 2-Isopropylmaleate | cytosol | 4.2.1.33 | SVIR_RS04415 or SVIR_RS04410 or (SVIR_RS04410 and SVIR_RS04415) | -
3-Isopropylmalate:NAD+ oxidoreductase | NAD + 3-Isopropylmalate <=> NADH + H+ + 2-isopropyl-3-oxosuccinate | cytosol | 1.1.1.85 | SVIR_RS04355 and SVIR_RS07010 | -
L-Isoleucine:NAD+ oxidoreductase(deaminating) | H2O + NAD + L-Isoleucine <=> NADH + NH3 + H+ + 3MOP | cytosol | 1.4.1.9 | SVIR_RS13785 | -
(R)-2,3-Dihydroxy-3-methylpentanoate hydro-lyase | 2,3-Dihydroxy-3-methylvalerate => H2O + 3MOP | cytosol | 4.2.1.9 | SVIR_RS04305 and SVIR_RS04130 | -
(R)-2,3-Dihydroxy-3-methylbutanoate:NADP+ oxidoreductase (isomerizing) | NADP + 2,3-Dihydroxy-isovalerate <=> NADPH + H+ + 2-Oxo-3-hydroxyisovalerate | cytosol | 1.1.1.86 | SVIR_RS04325 | -

Genes: SVIR_RS17830, SVIR_RS04325, SVIR_RS18675, SVIR_RS04415, SVIR_RS04410, SVIR_RS04355, SVIR_RS07010, SVIR_RS13785, SVIR_RS04305, SVIR_RS04130